# Cardiolipin Biosynthesis CL(i-12:0/a-17:0/a-21:0/a-13:0)[rac] (SMP0419868)

Organism: Mus musculus
Category: Metabolite Pathway / Metabolic

## Summary
Cardiolipin (CL) is an important component of the inner mitochondrial membrane where it constitutes about 20% of the total lipid composition. It is essential for the optimal function of numerous enzymes that are involved in mitochondrial energy metabolism (Wikipedia). Cardiolipin biosynthesis occurs mainly in the mitochondria, but there also exists an alternative synthesis route for CDP-diacylglycerol that takes place in the endoplasmic reticulum. This second route may supplement this pathway. All membrane-localized enzymes are coloured dark green in the image. First, dihydroxyacetone phosphate (or glycerone phosphate) from glycolysis is used by the cytosolic enzyme glycerol-3-phosphate dehydrogenase [NAD(+)] to synthesize sn-glycerol 3-phosphate. Second, the mitochondrial outer membrane enzyme glycerol-3-phosphate acyltransferase esterifies an acyl-group to the sn-1 position of sn-glycerol 3-phosphate to form 1-acyl-sn-glycerol 3-phosphate (lysophosphatidic acid or LPA). Third, the enzyme 1-acyl-sn-glycerol-3-phosphate acyltransferase converts LPA into phosphatidic acid (PA or 1,2-diacyl-sn-glycerol 3-phosphate) by esterifying an acyl-group to the sn-2 position of the glycerol backbone. PA is then transferred to the inner mitochondrial membrane to continue cardiolipin synthesis. Fourth, magnesium-dependent phosphatidate cytidylyltransferase catalyzes the conversion of PA into CDP-diacylglycerol. Fifth, CDP-diacylglycerol--glycerol-3-phosphate 3-phosphatidyltransferase synthesizes phosphatidylglycerophosphate (PGP). Sixth, phosphatidylglycerophosphatase and protein-tyrosine phosphatase dephosphorylates PGP to form phosphatidylglycerol (PG). Last, cardiolipin synthase catalyzes the synthesis of cardiolipin by transferring a phosphatidyl group from a second CDP-diacylglycerol to PG. It requires a divalent metal cation cofactor.

## Reactions among these elements
1. Dihydroxyacetone phosphate + NADH => Glycerol 3-phosphate + NAD; catalysed by Glycerol-3-phosphate dehydrogenase [NAD(+)], cytoplasmic (Gpd1)
2. Isododecanoyl-CoA + Glycerol 3-phosphate => Coenzyme A + LysoPA(i-12:0/0:0); catalysed by Glycerol-3-phosphate acyltransferase
3. LysoPA(i-12:0/0:0) + Anteisoheptadecanoyl-CoA => PA(i-12:0/a-17:0) + Coenzyme A; catalysed by 1-Acyl-sn-glycerol-3-phosphate acyltransferase epsilon
4. Cytidine triphosphate + PA(i-12:0/a-17:0) => Pyrophosphate + CDP-DG(i-12:0/a-17:0); catalysed by Phosphatidate cytidylyltransferase 2
5. CDP-DG(i-12:0/a-17:0) + Glycerol 3-phosphate => PGP(i-12:0/a-17:0) + Cytidine monophosphate; catalysed by CDP-diacylglycerol--glycerol-3-phosphate 3-phosphatidyltransferase, mitochondrial

## Proteins
Glycerol-3-phosphate dehydrogenase [NAD(+)], cytoplasmic (Gpd1, P13707); Glycerol-3-phosphate dehydrogenase [NAD(+)], cytoplasmic (Gpd1, Q5DTS5); 1-Acyl-sn-glycerol-3-phosphate acyltransferase epsilon (Agpat5, Q9D1E8); 1-acyl-sn-glycerol-3-phosphate acyltransferase epsilon (Agpat5, Q8CGN6); Phosphatidate cytidylyltransferase 2 (Cds2, Q99L43); Phosphatidate cytidylyltransferase 2 (Cds2, Q6NSU1); CDP-diacylglycerol--glycerol-3-phosphate 3-phosphatidyltransferase, mitochondrial (Pgs1, Q8BHF7); CDP-diacylglycerol--glycerol-3-phosphate 3-phosphatidyltransferase, mitochondrial (Pgs1, Q8R4R7); Phosphatidylglycerophosphatase and protein-tyrosine phosphatase 1 (Ptpmt1, Q66GT5); Phosphatidylglycerophosphatase and protein-tyrosine phosphatase 1 (Ptpmt1, Q9D622); Glycerol-3-phosphate acyltransferase; Cardiolipin synthase

## Genes in the diagram
Gpam, Crls1

## Metabolites
Anteisoheptadecanoyl-CoA; CDP-DG(a-21:0/a-13:0); CDP-DG(i-12:0/a-17:0); Coenzyme A; Cytidine monophosphate; Cytidine triphosphate; Dihydroxyacetone phosphate; Glycerol 3-phosphate; Hydrogen Ion; Isododecanoyl-CoA; LysoPA(i-12:0/0:0); NAD; NADH; PA(i-12:0/a-17:0); PG(16:0/16:0); PGP(i-12:0/a-17:0); Phosphate; Pyrophosphate; Water

## References
PMID 3027100, PMID 3755721, PMID 3015943, PMID 1721057, PMID 16682971, PMID 16141072